Arachidonic acid metabolism in Methylobacterium extorquens (strain CM4 / NCIMB 13688)
Subsystem of Path2Models BMID000000140590, a genome-scale metabolic model of Methylobacterium extorquens (strain CM4 / NCIMB 13688). It holds 3 reactions and 5 genes.
The model assigns no subsystems; reactions are grouped by the KEGG pathway of their KEGG reaction, so a group may be only a fragment of its pathway. Arrows are two-way because the pipeline did not curate directions.

reaction | equation | compartment | EC | gene rule | PMID
MNXR17089_i: Glutathione: 15-HPETE oxidoreductase | 15(S)-HPETE(1-) + 2 glutathione <=> glutathione disulfide(2-) + H2O + 15(S)-HETE(1-) | intracellular | 1.11.1.9 | Mchl_0360 or Mchl_3277 | -
MNXR60350_i: Glutathione: 5-HPETE oxidoreductase | 2 glutathione + 5(S)-HPTE <=> glutathione disulfide(2-) + H2O + 5-hydroxy-6E,8Z,11Z,14Z-icosatetraenoate | intracellular | 1.11.1.9 | Mchl_0360 or Mchl_3277 | -
MNXR59551_i: (5-Glutamyl)-peptide:amino-acid 5-glutamyltransferase | H(+) + an L-amino acid + leukotriene C4 <=> 5-L-glutamyl amino acid + leukotriene D4 | intracellular | 2.3.2.2 | Mchl_1157 or Mchl_2090 or Mchl_5336 | -

Genes: Mchl_0360, Mchl_3277, Mchl_1157, Mchl_2090, Mchl_5336